Lactobacillus johnsonii ATCC 33200 (Tjmoutinho/Lactobacillus): Fatty acid elongation
Organism: Lactobacillus johnsonii ATCC 33200
6 reactions and 1 gene.
The model file names no subsystems; reactions are grouped by the subsystem or pathway that their identifiers have in BiGG, VMH, KEGG or MetaCyc, so a group may be only a fragment of its pathway.

- Acetyl-CoA + Hexanoyl-CoA <-> CoA + 3-Oxooctanoyl-CoA in the cytosol. Hexanoyl-CoA:acetyl-CoA C-acyltransferase (EC 2.3.1.16), encoded by 525330_._7_._peg_._1017.
- Acetyl-CoA + Octanoyl-CoA <-> CoA + 3-Oxodecanoyl-CoA in the cytosol. Octanoyl-CoA:acetyl-CoA C-acyltransferase (EC 2.3.1.16), encoded by 525330_._7_._peg_._1017.
- Acetyl-CoA + Myristoyl-CoA <-> CoA + 3-Oxopalmitoyl-CoA in the cytosol. myristoyl-CoA:acetylCoA C-myristoyltransferase (EC 2.3.1.155, 2.3.1.16), encoded by 525330_._7_._peg_._1017.
- Acetyl-CoA + Decanoyl-CoA <-> CoA + 3-Oxododecanoyl-CoA in the cytosol. Decanoyl-CoA:acetyl-CoA C-acyltransferase (EC 2.3.1.16), encoded by 525330_._7_._peg_._1017.
- Acetyl-CoA + Butyryl-CoA <-> CoA + 3-Oxohexanoyl-CoA in the cytosol. butanoyl-CoA:acetyl-CoA C-butanoyltransferase (EC 2.3.1.16, 2.3.1.9), encoded by 525330_._7_._peg_._1017 or 525330_._7_._peg_._1017.
- Acetyl-CoA + Lauroyl-CoA <-> CoA + 3-Oxotetradecanoyl-CoA in the cytosol. Lauroyl-CoA:acetyl-CoA C-acyltransferase (EC 2.3.1.16), encoded by 525330_._7_._peg_._1017.